Cardiolipin Biosynthesis CL(16:0/18:2(9Z,12Z)/14:0/14:0) (SMP0659960)

Organism: Pseudomonas aeruginosa
Category: Metabolite Pathway / Metabolic
Propagated by homology from SMP0599013

Summary:
Phospholipids are membrane components in E. coli. The major phospholipids of E. coli are phosphatidylethanolamine, phosphatidylglycerol, and cardiolipin. All phospholipids contain sn-glycerol-3-phosphate esterified with fatty acids at the sn-1 and sn-2 positions. The reaction starts from a glycerone phosphate (dihydroxyacetone phosphate) produced in glycolysis. The glycerone phosphate is transformed into an sn-glycerol 3-phosphate (glycerol 3 phosphate) by NADPH-driven glycerol-3-phosphate dehydrogenase. sn-Glycerol 3-phosphate is transformed to a 1-acyl-sn-glycerol 3-phosphate (lysophosphatidic acid). This can be achieved by an sn-glycerol-3-phosphate acyltransferase that interacts either with a long-chain acyl-CoA or with an acyl-[acp]. The 1-acyl-sn-glycerol 3-phosphate is transformed into a 1,2-diacyl-sn-glycerol 3-phosphate (phosphatidic acid) through a 1-acylglycerol-3-phosphate O-acyltransferase. This compound is then converted into a CPD-diacylglycerol through a CTP phosphatidate cytididyltransferase. CPD-diacylglycerol can be transformed either into an L-1-phosphatidylserine or an L-1-phosphatidylglycerol-phosphate through a phosphatidylserine synthase or a phosphatidylglycerophosphate synthase, respectively. The L-1-phosphatidylserine transforms into L-1-phosphatidylethanolamine through a phosphatidylserine decarboxylase. On the other hand, L-1-phosphatidylglycerol-phosphate gets transformed into an L-1-phosphatidyl-glycerol through a phosphatidylglycerophosphatase. These 2 products combine to produce a cardiolipin and an ethanolamine. The L-1 phosphatidyl-glycerol can also interact with cardiolipin synthase resulting in a glycerol and a cardiolipin.